A KEGG organism pathway
Organism: Enterobacter hormaechei subsp. xiangfangensis (Prokaryotes > Bacteria > Enterobacteria > Enterobacter)
Projected from a reference pathway through KEGG orthologs, so not all of it need apply to this organism.

[Reaction sequence 1]
Step 1: Pyruvate + Thiamin diphosphate => 2-(alpha-Hydroxyethyl)thiamine diphosphate. Pyruvate + Thiamin diphosphate <=> 2-(alpha-Hydroxyethyl)thiamine diphosphate + CO2 (R00014, EC 1.2.4.1). Catalysed by pyruvate dehydrogenase E1 component: BFV63_03765.
Step 2: 2-(alpha-Hydroxyethyl)thiamine diphosphate + Enzyme N6-(lipoyl)lysine <=> [Dihydrolipoyllysine-residue acetyltransferase] S-acetyldihydrolipoyllysine + Thiamin diphosphate (R03270, EC 1.2.4.1). Catalysed by pyruvate dehydrogenase E1 component: BFV63_03765.
Step 3: [Dihydrolipoyllysine-residue acetyltransferase] S-acetyldihydrolipoyllysine => Acetyl-CoA + Enzyme N6-(dihydrolipoyl)lysine. Acetyl-CoA + Enzyme N6-(dihydrolipoyl)lysine <=> CoA + [Dihydrolipoyllysine-residue acetyltransferase] S-acetyldihydrolipoyllysine (R02569, EC 2.3.1.12). Catalysed by pyruvate dehydrogenase E2 component (dihydrolipoyllysine-residue acetyltransferase): aceF (BFV63_03770).
Alternative to steps 1-3: Pyruvate => Acetyl-CoA. Pyruvate + CoA + NAD+ <=> Acetyl-CoA + CO2 + NADH + H+ (R00209, EC 1.2.1.104). Catalysed by pyruvate dehydrogenase E1 component: BFV63_03765; dihydrolipoyl dehydrogenase: BFV63_03775; pyruvate dehydrogenase E2 component (dihydrolipoyllysine-residue acetyltransferase): aceF. Alternatively: 2 Reduced ferredoxin + Acetyl-CoA + CO2 + 2 H+ <=> 2 Oxidized ferredoxin + Pyruvate + CoA (R01196, EC 1.2.7.1). Catalysed by pyruvate-ferredoxin/flavodoxin oxidoreductase: BFV63_11715. Alternatively: Pyruvate + CoA + Oxidized flavodoxin <=> Acetyl-CoA + CO2 + Reduced flavodoxin (R10866, EC 1.2.8.1). Catalysed by pyruvate-ferredoxin/flavodoxin oxidoreductase: BFV63_11715.
Step 4: Enzyme N6-(dihydrolipoyl)lysine <=> Enzyme N6-(lipoyl)lysine. Enzyme N6-(dihydrolipoyl)lysine + NAD+ <=> Enzyme N6-(lipoyl)lysine + NADH + H+ (R07618, EC 1.8.1.4). Catalysed by dihydrolipoyl dehydrogenase: BFV63_03775.

[Reaction sequence 2]
Step 1: Octanoyl-[acp] => [Lipoyl-carrier protein E2]-N6-octanoyl-L-lysine. Octanoyl-[acp] + Lipoyl-carrier protein E2 <=> [Lipoyl-carrier protein E2]-N6-octanoyl-L-lysine + Acyl-carrier protein (R12427, EC 2.3.1.181). Catalysed by lipoyl(octanoyl) transferase: BFV63_06055.
Step 2: [Lipoyl-carrier protein E2]-N6-octanoyl-L-lysine => Enzyme N6-(dihydrolipoyl)lysine. [Lipoyl-carrier protein E2]-N6-octanoyl-L-lysine + [Fe-S] cluster scaffold protein carrying a [4Fe-4S]2+ cluster + 2 S-Adenosyl-L-methionine + 2 Reduced [2Fe-2S] ferredoxin + 8 H+ <=> Enzyme N6-(dihydrolipoyl)lysine + [Fe-S] cluster scaffold protein + 2 Hydrogen sulfide + 4 Fe2+ + 2 L-Methionine + 2 5'-Deoxyadenosine + 2 Oxidized [2Fe-2S] ferredoxin (R12423, EC 2.8.1.8). Catalysed by lipoyl synthase: BFV63_06045.
Step 3: From the substrate of step 1: Octanoyl-[acp] => [Glycine cleavage system H]-N6-octanoyl-L-lysine. Octanoyl-[acp] + Glycine cleavage system H <=> [Glycine cleavage system H]-N6-octanoyl-L-lysine + Acyl-carrier protein (R12428, EC 2.3.1.181). Catalysed by lipoyl(octanoyl) transferase: BFV63_06055.
Step 4: [Glycine cleavage system H]-N6-octanoyl-L-lysine => Dihydrolipoylprotein. [Glycine cleavage system H]-N6-octanoyl-L-lysine + [Fe-S] cluster scaffold protein carrying a [4Fe-4S]2+ cluster + 2 S-Adenosyl-L-methionine + 2 Reduced [2Fe-2S] ferredoxin + 8 H+ <=> Dihydrolipoylprotein + [Fe-S] cluster scaffold protein + 2 Hydrogen sulfide + 4 Fe2+ + 2 L-Methionine + 2 5'-Deoxyadenosine + 2 Oxidized [2Fe-2S] ferredoxin (R12424, EC 2.8.1.8). Catalysed by lipoyl synthase: BFV63_06045.

[Reaction sequence 3]
Step 1: Glycine + Lipoylprotein <=> [Protein]-S8-aminomethyldihydrolipoyllysine + CO2 (R03425, EC 1.4.4.2). Catalysed by glycine cleavage system P protein (glycine dehydrogenase): BFV63_18160.
Step 2: [Protein]-S8-aminomethyldihydrolipoyllysine + Tetrahydrofolate <=> Dihydrolipoylprotein + 5,10-Methylenetetrahydrofolate + Ammonia (R04125, EC 2.1.2.10). Catalysed by glycine cleavage system T protein (aminomethyltransferase): gcvT (BFV63_18170).
Step 3: Dihydrolipoylprotein <=> Lipoylprotein. Dihydrolipoylprotein + NAD+ <=> Lipoylprotein + NADH + H+ (R03815, EC 1.8.1.4). Catalysed by dihydrolipoyl dehydrogenase: BFV63_03775.
Step 4: From the substrate of step 2: Glycine + Tetrahydrofolate => Ammonia + 5,10-Methylenetetrahydrofolate. Glycine + Tetrahydrofolate + NAD+ <=> 5,10-Methylenetetrahydrofolate + Ammonia + CO2 + NADH + H+ (R01221, EC 1.4.1.27). Catalysed by glycine cleavage system P protein (glycine dehydrogenase): BFV63_18160; dihydrolipoyl dehydrogenase: BFV63_03775; glycine cleavage system T protein (aminomethyltransferase): gcvT; glycine cleavage system H protein: BFV63_18165.

[Further reactions]
2-Oxoglutarate + Thiamin diphosphate => 3-Carboxy-1-hydroxypropyl-ThPP. 2-Oxoglutarate + Thiamin diphosphate <=> 3-Carboxy-1-hydroxypropyl-ThPP + CO2 (R00621, EC 1.2.4.2). Catalysed by 2-oxoglutarate dehydrogenase E1 component: BFV63_06400.
3-Carboxy-1-hydroxypropyl-ThPP + Enzyme N6-(lipoyl)lysine <=> [Dihydrolipoyllysine-residue succinyltransferase] S-succinyldihydrolipoyllysine + Thiamin diphosphate (R03316, EC 1.2.4.2). Catalysed by 2-oxoglutarate dehydrogenase E1 component: BFV63_06400.
[Dihydrolipoyllysine-residue succinyltransferase] S-glutaryldihydrolipoyllysine => Enzyme N6-(dihydrolipoyl)lysine + Glutaryl-CoA. Glutaryl-CoA + Enzyme N6-(dihydrolipoyl)lysine <=> CoA + [Dihydrolipoyllysine-residue succinyltransferase] S-glutaryldihydrolipoyllysine (R02571, EC 2.3.1.61). Catalysed by 2-oxoglutarate dehydrogenase E2 component (dihydrolipoamide succinyltransferase): BFV63_06405.
[Dihydrolipoyllysine-residue succinyltransferase] S-succinyldihydrolipoyllysine => Succinyl-CoA + Enzyme N6-(dihydrolipoyl)lysine. Succinyl-CoA + Enzyme N6-(dihydrolipoyl)lysine <=> CoA + [Dihydrolipoyllysine-residue succinyltransferase] S-succinyldihydrolipoyllysine (R02570, EC 2.3.1.61). Catalysed by 2-oxoglutarate dehydrogenase E2 component (dihydrolipoamide succinyltransferase): BFV63_06405.
(R)-Lipoate => Lipoyl-AMP. ATP + (R)-Lipoate <=> Diphosphate + Lipoyl-AMP (R07770, EC 6.3.1.20). Catalysed by lipoate---protein ligase: lplA (BFV63_03225).
Octanoic acid => [Lipoyl-carrier protein E2]-N6-octanoyl-L-lysine. ATP + Octanoic acid + Lipoyl-carrier protein E2 <=> [Lipoyl-carrier protein E2]-N6-octanoyl-L-lysine + AMP + Diphosphate (R12429, EC 6.3.1.20). Catalysed by lipoate---protein ligase: lplA.
(R)-Lipoate => Lipoylprotein. ATP + (R)-Lipoate + Glycine cleavage system H <=> Lipoylprotein + AMP + Diphosphate (R12433, EC 6.3.1.20). Catalysed by lipoate---protein ligase: lplA.
Dihydrolipoate => Dihydrolipoyl-AMP. ATP + Dihydrolipoate <=> Dihydrolipoyl-AMP + Diphosphate (R12434). Catalysed by lipoate---protein ligase: lplA.
(R)-Lipoate => Enzyme N6-(lipoyl)lysine. ATP + (R)-Lipoate + Lipoyl-carrier protein E2 <=> Enzyme N6-(lipoyl)lysine + AMP + Diphosphate (R12449, EC 6.3.1.20). Catalysed by lipoate---protein ligase: lplA.

The pathway described above: Lipoic acid metabolism - Enterobacter hormaechei subsp. xiangfangensis
KEGG pathway exf00785
Class: Metabolism > Metabolism of cofactors and vitamins

[Modules complete in this genome]
Glycine cleavage system (M00621)
Pyruvate oxidation, pyruvate => acetyl-CoA (M00307)
Lipoic acid biosynthesis, plants and bacteria, octanoyl-ACP => dihydrolipoyl-E2/H (M00881)
